AGORA2 Prevotella buccae ATCC 33574: Arginine and proline metabolism
Organism: Prevotella buccae ATCC 33574
19 reactions and 20 genes.
Reactions are grouped by the subsystem they have in other AGORA2 strains.

reaction | equation | compartment | EC | gene rule | PMID
1-Pyrroline-4-hydroxy-2-carboxylate aminohydrolase (decyclizing) | 1-Pyrroline-4-hydroxy-2-carboxylate + H2O + H+ <-> 2,5-Dioxopentanoate + Ammonium | cytoplasm | 3.5.4.22 | g.3531.peg.1386 | -
N-acetylornithine carbamoyltransferase | N(2)-acetyl-L-ornithine + Carbamoyl phosphate -> N-Acetyl-L-citrulline + phosphate | cytoplasm | 2.1.3.9 | 873513.3.peg.576 | -
acetylornithine transaminase | N(2)-acetyl-L-ornithine + 2-Oxoglutarate <-> 2-acetamido-5-oxopentanoate + L-glutamate | cytoplasm | 2.6.1.11 | 873513.3.583_7.peg | -
glutamate 5-kinase | ATP + L-glutamate -> ADP + L-Glutamate 5-phosphate | cytoplasm | 2.7.2.11 | 873513.3.578.peg | -
Glutamate-5-semialdehyde dehydrogenase, reversible | L-Glutamate 5-phosphate + H+ + NADPH <-> L-Glutamate 5-semialdehyde + NADP+ + phosphate | cytoplasm | 1.2.1.41 | 873513.3.577.peg | -
ornithine transacetylase | N(2)-acetyl-L-ornithine + L-glutamate <-> N-acetyl-L-glutamate(2-) + Ornithine | cytoplasm | 2.3.1.35 | 873513.3.340_17.peg | -
acetylglutamate kinase | N-acetyl-L-glutamate(2-) + ATP -> N-acetyl-L-gamma-glutamyl phosphate(3-) + ADP | cytoplasm | 2.7.2.8 | 873513.3.peg.2558 | -
putative succinylornthine synthesis (hypothetical reaction) | Ornithine + Succinate -> H2O + N2-Succinyl-L-ornithine | cytoplasm | - | - | -
arginine decarboxylase | L-arginine + H+ -> agmatinium(2+) + CO2 | cytoplasm | 4.1.1.19 | g.3531.peg.1649 | -
Agmantine deiminase | agmatinium(2+) + H2O -> N-Carbamoylputrescine + Ammonium | cytoplasm | 3.5.3.12 | g.3531.peg.2673 | -
L-Erythro-4-Hydroxyglutamate:2-Oxoglutarate Aminotransferase | 2-Oxoglutarate + erythro-4-hydroxy-L-glutamate(1-) -> 4-hydroxy-2-oxoglutarate(2-) + L-glutamate | cytoplasm | 2.6.1.1 | g.3531.peg.1168 or g.3531.peg.2357 or g.3531.peg.699 or g.3531.peg.80 or g.3531.peg.2478 | -
2-dehydro-3-deoxy-phosphogluconate aldolase | 4-hydroxy-2-oxoglutarate(2-) <-> glyoxylate + Pyruvate | cytoplasm | 4.1.2.14 | (g.3531.peg.232 and g.3531.peg.232) or g.3531.peg.232 | -
gamma-glutamyl-gamma aminobutyric acid dehydrogenase | gamma-glutamyl-gamma-butyraldehyde + H2O + NADP+ <-> gamma-glutamyl-gamma aminobutyric acid + 2 H+ + NADPH | cytoplasm | 1.2.1.- | g.3531.peg.2296 | -
Gamma-glutamyl-gamma aminobutyric acid dehydrogenase, NAD | gamma-glutamyl-gamma-butyraldehyde + H2O + NAD+ <-> gamma-glutamyl-gamma aminobutyric acid + 2 H+ + NADH | cytoplasm | 1.2.1.- | g.3531.peg.2296 | -
methylthioadenosine nucleosidase | 5-Methylthioadenosine + H2O -> 5-Methylthio-D-ribose + Adenine | cytoplasm | 3.2.2.16 | g.3531.peg.2278 and g.3531.peg.2278 | -
L-ProlineNADP+ 5-oxidoreductase | NADP+ + L-proline <-> 1-Pyrroline-5-carboxylate + 2 H+ + NADPH | cytoplasm | 1.5.1.2 | 873513.3.peg.581 | -
L-ProlineNAD+ 5-Oxidoreductase | NAD+ + L-proline -> 1-Pyrroline-5-carboxylate + 2 H+ + NADH | cytoplasm | 1.5.1.2, 1.5.99.8 | g.3531.peg.2180 | -
N-succinyl-L-citrulline desuccinylase (spontaneous) | H2O + N-succinyl-L-citrulline -> L-citrulline + H+ + Succinate | cytoplasm | - | - | -
urease | H2O + 2 H+ + Urea -> CO2 + 2 Ammonium | cytoplasm | 3.5.1.5 | g.3531.peg.2049 | -

Genes: g.3531.peg.1386, 873513.3.peg.2558, 873513.3.peg.576, 873513.3.583_7.peg, g.3531.peg.2673, g.3531.peg.1649, g.3531.peg.232, g.3531.peg.1168, g.3531.peg.2357, g.3531.peg.699, g.3531.peg.80, g.3531.peg.2478, 873513.3.577.peg, g.3531.peg.2296, 873513.3.578.peg, g.3531.peg.2278, 873513.3.340_17.peg, 873513.3.peg.581, g.3531.peg.2180, g.3531.peg.2049